cardiolipin biosynthesis I in an organism or community that the file does not name
Subsystem of GCA_001729785.1 (dienerlab/2026_strain_course), a genome-scale metabolic model of an organism or community that the file does not name. It holds 34 reactions and 5 genes.

1. CDPdiacylglycerol:sn-glycerol-3-phosphate 3-phosphatidyltransferase, EC 2.7.8.5
   Glycerol-3-phosphate + CDP-diacylglycerol <=> CMP + Phosphatidylglycerophosphate  (cytosol)
   Genes: CP017183_1_2680
   KEGG R01801; MetaNetX MNXR107179

2. Phosphatidylglycerophosphate phosphohydrolase, EC 3.1.3.27
   H2O + Phosphatidylglycerophosphate => Phosphate + H+ + Phosphatidylglycerol  (cytosol)
   Genes: CP017183_1_2383 or CP017183_1_3162
   KEGG R02029; MetaNetX MNXR107281

3. cardiolipin synthase, EC 2.7.8.41
   2 Phosphatidylglycerol <=> Glycerol + Cardiolipin  (cytosol)
   Genes: CP017183_1_1296 or CP017183_1_2414
   MetaNetX MNXR111046

4. Phosphatidylglycerol phosphate phosphatase (Ecoli), EC 3.1.3.27
   H2O + Phosphatidylglycerophosphate => Phosphate + H+ + Phospatidylglycerol (Ecoli)  (cytosol)
   Genes: CP017183_1_2383 or CP017183_1_3162

5. Phosphatidylglycerol synthase (n-C12:0), EC 2.7.8.5
   Glycerol-3-phosphate + CDP-1,2-didodecanoylglycerol => CMP + Phosphatidylglycerophosphate didodecanoyl  (cytosol)
   Genes: CP017183_1_2680

6. phosphatidylglycerol phosphate phosphatase (n-C14:0), EC 3.1.3.27
   H2O + Phosphatidylglycerophosphate didodecanoyl => Phosphate + H+ + Phosphatidylglycerol didodecanoyl  (cytosol)
   Genes: CP017183_1_2383 or CP017183_1_3162

7. Phosphatidylglycerol synthase (n-C14:0), EC 2.7.8.5
   Glycerol-3-phosphate + CDP-1,2-ditetradecanoylglycerol => CMP + Phosphatidylglycerophosphate ditetradecanoyl  (cytosol)
   Genes: CP017183_1_2680

8. phosphatidylglycerol phosphate phosphatase (n-C14:0), EC 3.1.3.27
   H2O + Phosphatidylglycerophosphate ditetradecanoyl => Phosphate + H+ + Phosphatidylglycerol ditetradecanoyl  (cytosol)
   Genes: CP017183_1_2383 or CP017183_1_3162

9. Phosphatidylglycerol synthase (n-C14:1), EC 2.7.8.5
   Glycerol-3-phosphate + CDP-1,2-ditetradec-7-enoylglycerol => CMP + Phosphatidylglycerophosphate ditetradec-7-enoyl  (cytosol)
   Genes: CP017183_1_2680

10. phosphatidylglycerol phosphate phosphatase (n-C14:1), EC 3.1.3.27
   H2O + Phosphatidylglycerophosphate ditetradec-7-enoyl => Phosphate + H+ + Phosphatidylglycerol ditetradec-7-enoyl  (cytosol)
   Genes: CP017183_1_2383 or CP017183_1_3162

11. Phosphatidylglycerol synthase (n-C16:0), EC 2.7.8.5
   Glycerol-3-phosphate + CDP-1,2-dihexadecanoylglycerol => CMP + Phosphatidylglycerophosphate dihexadecanoyl  (cytosol)
   Genes: CP017183_1_2680

12. phosphatidylglycerol phosphate phosphatase (n-C16:0), EC 3.1.3.27
   H2O + Phosphatidylglycerophosphate dihexadecanoyl => Phosphate + H+ + Phosphatidylglycerol dihexadecanoyl  (cytosol)
   Genes: CP017183_1_2383 or CP017183_1_3162

13. Phosphatidylglycerol synthase (n-C16:1), EC 2.7.8.5
   Glycerol-3-phosphate + CDP-1,2-dihexadec-9-enoylglycerol => CMP + Phosphatidylglycerophosphate dihexadec-9-enoyl  (cytosol)
   Genes: CP017183_1_2680

14. phosphatidylglycerol phosphate phosphatase (n-C16:1), EC 3.1.3.27
   H2O + Phosphatidylglycerophosphate dihexadec-9-enoyl => Phosphate + H+ + Phosphatidylglycerol dihexadec-9-enoyl  (cytosol)
   Genes: CP017183_1_2383 or CP017183_1_3162

15. Phosphatidylglycerol synthase (n-C18:0), EC 2.7.8.5
   Glycerol-3-phosphate + CDP-1,2-dioctadecanoylglycerol => CMP + Phosphatidylglycerophosphate dioctadecanoyl  (cytosol)
   Genes: CP017183_1_2680

16. phosphatidylglycerol phosphate phosphatase (n-C18:0), EC 3.1.3.27
   H2O + Phosphatidylglycerophosphate dioctadecanoyl => Phosphate + H+ + Phosphatidylglycerol dioctadecanoyl  (cytosol)
   Genes: CP017183_1_2383 or CP017183_1_3162

17. Phosphatidylglycerol synthase (n-C18:1), EC 2.7.8.5
   Glycerol-3-phosphate + CDP-1,2-dioctadec-11-enoylglycerol => CMP + Phosphatidylglycerophosphate dioctadec-11-enoyl  (cytosol)
   Genes: CP017183_1_2680

18. phosphatidylglycerol phosphate phosphatase (n-C18:1), EC 3.1.3.27
   H2O + Phosphatidylglycerophosphate dioctadec-11-enoyl => Phosphate + H+ + Phosphatidylglycerol dioctadec-11-enoyl  (cytosol)
   Genes: CP017183_1_2383 or CP017183_1_3162

19. isoheptadecanoyl-CDPdiacylglycerol:sn-glycerol-3-phosphate 3-phosphatidyltransferase, EC 2.7.8.5
   Glycerol-3-phosphate + CDP-1,2-diisoheptadecanoylglycerol <=> CMP + Diisoheptadecanoylphosphatidylglycerophosphate  (cytosol)
   Genes: CP017183_1_2680

20. isoheptadecanoyl-Phosphatidylglycerophosphate phosphohydrolase, EC 3.1.3.27
   H2O + Diisoheptadecanoylphosphatidylglycerophosphate => Phosphate + H+ + Diisoheptadecanoylphosphatidylglycerol  (cytosol)
   Genes: CP017183_1_2383 or CP017183_1_3162

21. anteisoheptadecanoyl-CDPdiacylglycerol:sn-glycerol-3-phosphate 3-phosphatidyltransferase, EC 2.7.8.5
   Glycerol-3-phosphate + CDP-1,2-dianteisoheptadecanoylglycerol <=> CMP + Dianteisoheptadecanoylphosphatidylglycerophosphate  (cytosol)
   Genes: CP017183_1_2680

22. anteisoheptadecanoyl-Phosphatidylglycerophosphate phosphohydrolase, EC 3.1.3.27
   H2O + Dianteisoheptadecanoylphosphatidylglycerophosphate => Phosphate + H+ + Dianteisoheptadecanoylphosphatidylglycerol  (cytosol)
   Genes: CP017183_1_2383 or CP017183_1_3162

23. isotetradecanoyl-CDPdiacylglycerol:sn-glycerol-3-phosphate 3-phosphatidyltransferase, EC 2.7.8.5
   Glycerol-3-phosphate + CDP-1,2-diisotetradecanoylglycerol <=> CMP + Diisotetradecanoylphosphatidylglycerophosphate  (cytosol)
   Genes: CP017183_1_2680

24. isotetradecanoyl-Phosphatidylglycerophosphate phosphohydrolase, EC 3.1.3.27
   H2O + Diisotetradecanoylphosphatidylglycerophosphate => Phosphate + H+ + Diisotetradecanoylphosphatidylglycerol  (cytosol)
   Genes: CP017183_1_2383 or CP017183_1_3162

25. isopentadecanoyl-CDPdiacylglycerol:sn-glycerol-3-phosphate 3-phosphatidyltransferase, EC 2.7.8.5
   Glycerol-3-phosphate + CDP-1,2-diisopentadecanoylglycerol <=> CMP + Diisopentadecanoylphosphatidylglycerophosphate  (cytosol)
   Genes: CP017183_1_2680

26. isopentadecanoyl-Phosphatidylglycerophosphate phosphohydrolase, EC 3.1.3.27
   H2O + Diisopentadecanoylphosphatidylglycerophosphate => Phosphate + H+ + Diisopentadecanoylphosphatidylglycerol  (cytosol)
   Genes: CP017183_1_2383 or CP017183_1_3162

27. anteisopentadecanoyl-CDPdiacylglycerol:sn-glycerol-3-phosphate 3-phosphatidyltransferase, EC 2.7.8.5
   Glycerol-3-phosphate + CDP-1,2-dianteisopentadecanoylglycerol <=> CMP + Dianteisopentadecanoylphosphatidylglycerophosphate  (cytosol)
   Genes: CP017183_1_2680

28. anteisopentadecanoyl-Phosphatidylglycerophosphate phosphohydrolase, EC 3.1.3.27
   H2O + Dianteisopentadecanoylphosphatidylglycerophosphate => Phosphate + H+ + Dianteisopentadecanoylphosphatidylglycerol  (cytosol)
   Genes: CP017183_1_2383 or CP017183_1_3162

29. isohexadecanoyl-CDPdiacylglycerol:sn-glycerol-3-phosphate 3-phosphatidyltransferase, EC 2.7.8.5
   Glycerol-3-phosphate + CDP-1,2-diisohexadecanoylglycerol <=> CMP + Diisohexadecanoylphosphatidylglycerophosphate  (cytosol)
   Genes: CP017183_1_2680

30. isohexadecanoyl-Phosphatidylglycerophosphate phosphohydrolase, EC 3.1.3.27
   H2O + Diisohexadecanoylphosphatidylglycerophosphate => Phosphate + H+ + Diisohexadecanoylphosphatidylglycerol  (cytosol)
   Genes: CP017183_1_2383 or CP017183_1_3162

31. PGP phosphatase, EC 3.1.3.27
   H2O + phosphatidylglycerolphosphate (1-oleoyl, 2-palmitoyl) => Phosphate + (2S)-2,3-dihydroxypropyl (2R)-2-(hexadecanoyloxy)-3-[(9Z)-octadec-9-enoyloxy]propyl phosphate  (cytosol)
   Genes: CP017183_1_2383 or CP017183_1_3162

32. phosphatidylglycerol phosphatase, EC 3.1.3.27
   H2O + phosphatidylglycerolphosphate (1,2-di-stearoyl) => Phosphate + phosphatidylglycerol (dioctadecanoyl, n-C18:0)  (cytosol)
   Genes: CP017183_1_2383 or CP017183_1_3162

33. phosphatidylglycerol phosphatase, EC 3.1.3.27
   H2O + 1,2-dipalmitoyl-phosphatidylglycerol-phosphate => Phosphate + (2R)-2,3-bis(hexadecanoyloxy)propyl (2S)-2,3-dihydroxypropyl phosphate  (cytosol)
   Genes: CP017183_1_2383 or CP017183_1_3162

34. phosphatidylglycerol phosphatase, EC 3.1.3.27
   H2O + Phosphatidylglycerophosphate (dihexadec-9-enoyl, n-C16:1) => Phosphate + phosphatidylglycerol (dihexadec-9-enoyl, n-C16:1)  (cytosol)
   Genes: CP017183_1_2383 or CP017183_1_3162

Genes: CP017183_1_2680, CP017183_1_2383, CP017183_1_3162, CP017183_1_1296, CP017183_1_2414